One subsystem of Path2Models BMID000000140463, a genome-scale metabolic model of Ralstonia metallidurans (strain CH34 / ATCC 43123 / DSM 2839): 34 reactions and 69 genes.
The model assigns no subsystems; reactions are grouped by the KEGG pathway of their KEGG reaction, so a group may be only a fragment of its pathway. Arrows are two-way because the pipeline did not curate directions.

- H2O + L-glutamine zwitterion + 5-phosphoribosyl diphosphate <-> diphosphate(3-) + 5-phosphonato-D-ribosylaminium(1-) + L-glutamate in the intracellular. 5-phosphoribosylamine:diphosphate phospho-alpha-D-ribosyltransferase (glutamate-amidating) (EC 2.4.2.14), encoded by Rmet_2460 or MetaCyc_GJ5G_265_MONOMER or MetaCyc_GJ5G_2618_MONOMER. KEGG R01072.
- H2O + 2 ATP + L-glutamine zwitterion + bicarbonate <-> 2 H(+) + carbamoyl phosphate(2-) + 2 ADP + L-glutamate + phosphate in the intracellular. hydrogen-carbonate:L-glutamine amido-ligase (ADP-forming, carbamate-phosphorylating) (EC 6.3.5.5), encoded by Rmet_2193 or Rmet_2195 or MetaCyc_GJ5G_5455_MONOMER or MetaCyc_GJ5G_2331_MONOMER or MetaCyc_GJ5G_2333_MONOMER. KEGG R00575.
- H(+) + N-carbamoyl-L-aspartate(2-) + phosphate <-> carbamoyl phosphate(2-) + L-aspartate(1-) in the intracellular. carbamoyl-phosphate:L-aspartate carbamoyltransferase (EC 2.1.3.2), encoded by Rmet_2740 or MetaCyc_GJ5G_2926_MONOMER. KEGG R01397.
- H(+) + IMP(2-) + L-aspartate(1-) + GTP <-> 2 H(+) + GDP(2-) + N(6)-(1,2-dicarboxylatoethyl)-AMP(4-) + phosphate in the intracellular. IMP:L-aspartate ligase (GDP-forming) (EC 6.3.4.4), encoded by Rmet_2096 or MetaCyc_GJ5G_2220_MONOMER. KEGG R01135.
- AMP + fumarate(2-) <-> N(6)-(1,2-dicarboxylatoethyl)-AMP(4-) in the intracellular. N6-(1,2-dicarboxyethyl)AMP AMP-lyase (fumarate-forming) (EC 4.3.2.2), encoded by Rmet_2956 or MetaCyc_GJ5G_3155_MONOMER. KEGG R01083.
- H(+) + L-aspartate(1-) <-> CO(2) + L-alanine zwitterion in the intracellular. L-aspartate 4-carboxy-lyase (L-alanine-forming) (EC 4.1.1.12), encoded by Rmet_1984 or MetaCyc_GJ5G_2092_MONOMER. KEGG R00397.
- pyruvate + glycine <-> L-alanine zwitterion + glyoxylate in the intracellular. L-Alanine:glyoxylate aminotransferase (EC 2.6.1.44), encoded by Rmet_5630 or Rmet_1967. KEGG R00369.
- pyruvate + L-glutamate <-> 2-oxoglutarate + L-alanine zwitterion in the intracellular. L-Alanine:2-oxoglutarate aminotransferase (EC 2.6.1.2), encoded by Rmet_1967 or Rmet_5630. KEGG R00258.
- H(+) + 2-oxoglutarate + L-glutamine zwitterion + NADPH <-> NADP(+) + 2 L-glutamate in the intracellular. L-Glutamate:NADP+ oxidoreductase (transaminating) (EC 1.4.1.13), encoded by Rmet_3262 or Rmet_3263 or Rmet_0398 or Rmet_1181 or Rmet_5114 or MetaCyc_GJ5G_3487_MONOMER or MetaCyc_GJ5G_3488_MONOMER. KEGG R00114.
- H(+) + NADH(2-) + 2-oxoglutarate + L-glutamine zwitterion <-> NAD(+) + 2 L-glutamate in the intracellular. L-glutamate:NAD+ oxidoreductase (transaminating) (EC 1.4.1.14), encoded by Rmet_3262 or Rmet_3263 or Rmet_0398 or Rmet_1181 or Rmet_5114. KEGG R00093.
- H2O + NAD(+) + L-glutamate <-> H(+) + NADH(2-) + NH4(+) + 2-oxoglutarate in the intracellular. L-glutamate:NAD+ oxidoreductase (deaminating) (EC 1.4.1.2, 1.4.1.3, 1.4.1.4), encoded by Rmet_1181 or Rmet_0398 or Rmet_5114 or Rmet_3262 or Rmet_3263 or MetaCyc_GJ5G_1231_MONOMER. KEGG R00243.
- H2O + NADP(+) + L-glutamate <-> H(+) + NH4(+) + 2-oxoglutarate + NADPH in the intracellular. L-Glutamate:NADP+ oxidoreductase (deaminating) (EC 1.4.1.13, 1.4.1.2, 1.4.1.3, 1.4.1.4), encoded by Rmet_0398 or Rmet_5114 or Rmet_1181 or Rmet_3262 or Rmet_3263 or MetaCyc_GJ5G_5606_MONOMER or MetaCyc_GJ5G_3487_MONOMER or MetaCyc_GJ5G_3488_MONOMER or MetaCyc_GJ5G_411_MONOMER. KEGG R00248.
- 4-oxobutanoate + L-glutamate <-> 4-aminobutanoate + 2-oxoglutarate in the intracellular. 4-aminobutanoate:2-oxoglutarate aminotransferase (EC 2.6.1.19), encoded by Rmet_1618 or MetaCyc_GJ5G_1688_MONOMER. KEGG R01648.
- H(+) + L-glutamate <-> CO(2) + 4-aminobutanoate in the intracellular. L-glutamate 1-carboxy-lyase (4-aminobutanoate-forming) (EC 4.1.1.15, 4.1.1.19), encoded by Rmet_0460 or Rmet_1766 or MetaCyc_GJ5G_1853_MONOMER. KEGG R00261.
- 4-oxobutanoate + L-alanine zwitterion <-> 4-aminobutanoate + pyruvate in the intracellular. 4-aminobutyrate transaminase (pyruvate dependent) (EC 2.6.1.-, 2.6.1.96), encoded by Rmet_1618. KEGG R10178.
- H2O + L-alanine zwitterion + NAD(+) <-> H(+) + NADH(2-) + NH4(+) + pyruvate in the intracellular. L-Alanine:NAD+ oxidoreductase (deaminating) (EC 1.4.1.1), encoded by Rmet_1967 or Rmet_5630. KEGG R00396.
- 2 H(+) + NADH(2-) + succinate(2-) <-> 4-oxobutanoate + H2O + NAD(+) in the intracellular. Succinate-semialdehyde:NAD+ oxidoreductase (EC 1.2.1.16, 1.2.1.24), encoded by Rmet_3961 or Rmet_4942. KEGG R00713.
- 2 H2O + (S)-1-pyrroline-5-carboxylate + NAD(+) <-> H(+) + NADH(2-) + L-glutamate in the intracellular. (S)-1-pyrroline-5-carboxylate:NAD+ oxidoreductase (EC 1.5.1.-, 1.5.1.12), encoded by Rmet_3489 or MetaCyc_GJ5G_3736_MONOMER. KEGG R00707.
- H(+) + L-glutamine zwitterion + ADP + phosphate <-> NH4(+) + ATP + L-glutamate in the intracellular. L-Glutamate:ammonia ligase (ADP-forming) (EC 6.3.1.2), encoded by Rmet_2062 or Rmet_1583 or Rmet_3760 or MetaCyc_GJ5G_2182_MONOMER. KEGG R00253.
- H2O + L-glutamine zwitterion <-> NH4(+) + L-glutamate in the intracellular. L-Glutamine amidohydrolase (EC 1.4.1.13, 1.4.7.1, 3.5.1.2, 3.5.1.38, 4.3.3.6, 6.3.5.4, 6.3.5.5), encoded by Rmet_3760 or Rmet_1583 or Rmet_2062 or MetaCyc_GJ5G_1650_MONOMER or MetaCyc_GJ5G_5455_MONOMER or MetaCyc_GJ5G_4164_MONOMER or MetaCyc_GJ5G_2331_MONOMER or MetaCyc_GJ5G_2333_MONOMER or MetaCyc_GJ5G_3487_MONOMER or MetaCyc_GJ5G_3488_MONOMER. KEGG R00256.
- 2 H2O + (S)-1-pyrroline-5-carboxylate + NADP(+) <-> H(+) + NADPH + L-glutamate in the intracellular. (S)-1-pyrroline-5-carboxylate:NADP+ oxidoreductase (EC 1.5.1.12), encoded by Rmet_3489 or MetaCyc_GJ5G_1440_MONOMER. KEGG R00708.
- L-glutamine zwitterion + beta-D-fructofuranose 6-phosphate(2-) <-> 2-ammonio-2-deoxy-D-glucopyranose 6-phosphate(1-) + L-glutamate in the intracellular. L-glutamine:D-fructose-6-phosphate isomerase (deaminating) (EC 2.6.1.16), encoded by Rmet_0187 or Rmet_2090 or MetaCyc_GJ5G_190_MONOMER. KEGG R00768.
- H2O + ATP + L-glutamine zwitterion + L-aspartate(1-) <-> H(+) + diphosphate(3-) + AMP + L-asparagine zwitterion + L-glutamate in the intracellular. L-aspartate:L-glutamine amido-ligase (AMP-forming) (EC 6.3.5.4), encoded by Rmet_1583 or Rmet_1980 or Rmet_3262 or Rmet_3263. KEGG R00578.
- NH4(+) + L-aspartate(1-) <-> L-asparagine zwitterion + H2O in the intracellular. L-Asparagine amidohydrolase (EC 3.5.1.1, 3.5.1.38, 3.5.5.4), encoded by Rmet_1980 or Rmet_1583 or MetaCyc_GJ5G_1467_MONOMER or MetaCyc_GJ5G_2088_MONOMER. KEGG R00485.
- H(+) + diphosphate(3-) + AMP + L-asparagine zwitterion <-> NH4(+) + ATP + L-aspartate(1-) in the intracellular. L-aspartate:ammonia ligase (AMP-forming) (EC 6.3.1.1, 6.3.5.4), encoded by Rmet_1583 or Rmet_1980. KEGG R00483.
- D-aspartate(1-) <-> L-aspartate(1-) in the intracellular. aspartate racemase (EC 5.1.1.13), encoded by Rmet_4003 or MetaCyc_GJ5G_4426_MONOMER or MetaCyc_GJ5G_4186_MONOMER. KEGG R00491.
- H2O + dioxygen + L-aspartate(1-) <-> NH4(+) + hydrogen peroxide + oxaloacetate in the intracellular. L-Aspartic acid:oxygen oxidoreductase (deaminating) (EC 1.4.3.15, 1.4.3.16, 1.4.3.2), encoded by Rmet_2872 or Rmet_4301. KEGG R00357.
- NH4(+) + fumarate(2-) <-> L-aspartate(1-) in the intracellular. L-Aspartate ammonia-lyase (EC 3.5.1.38, 4.3.1.1), encoded by Rmet_1583. KEGG R00490.
- H(+) + diphosphate(3-) + AMP + (N(omega)-L-arginino)succinate(1-) <-> L-citrulline zwitterion + ATP + L-aspartate(1-) in the intracellular. L-Citrulline:L-aspartate ligase (AMP-forming) (EC 6.3.4.5), encoded by Rmet_5926 or MetaCyc_GJ5G_3990_MONOMER. KEGG R01954.
- pyruvate + L-aspartate(1-) <-> L-alanine zwitterion + oxaloacetate in the intracellular. L-alanine:oxaloacetate aminotransferase (EC 2.6.1.12), encoded by Rmet_1967 or Rmet_5630. KEGG R00400.
- oxaloacetate + L-glutamate <-> 2-oxoglutarate + L-aspartate(1-) in the intracellular. L-Aspartate:2-oxoglutarate aminotransferase (EC 2.6.1.1), encoded by Rmet_1967 or MetaCyc_GJ5G_357_MONOMER or MetaCyc_GJ5G_4548_MONOMER or MetaCyc_GJ5G_2075_MONOMER or MetaCyc_GJ5G_2877_MONOMER. KEGG R00355.
- H2O + N-acetyl-L-aspartate(2-) <-> acetate + L-aspartate(1-) in the intracellular. N-Acetyl-L-aspartate amidohydrolase (EC 3.5.1.15), encoded by MetaCyc_GJ5G_3860_MONOMER. KEGG R00488.
- 2 H(+) + succinate(2-) + NADPH <-> 4-oxobutanoate + H2O + NADP(+) in the intracellular. Succinate-semialdehyde:NADP+ oxidoreductase (EC 1.2.1.16, 1.2.1.79), encoded by Rmet_3961 or Rmet_4942 or MetaCyc_GJ5G_4382_MONOMER or MetaCyc_GJ5G_5424_MONOMER. KEGG R00714.
- L-argininium(1+) + fumarate(2-) <-> (N(omega)-L-arginino)succinate(1-) in the intracellular. 2-(Nomega-L-arginino)succinate arginine-lyase (fumarate-forming) (EC 4.3.2.1), encoded by Rmet_2751 or Rmet_4342 or Rmet_4655 or MetaCyc_GJ5G_5117_MONOMER or MetaCyc_GJ5G_2937_MONOMER. KEGG R01086.

Subsystem: Alanine, aspartate and glutamate metabolism